One subsystem of Path2Models BMID000000141393, a genome-scale metabolic model of Acidobacterium capsulatum (strain ATCC 51196 / DSM 11244 / JCM 7670): 2 reactions and 2 genes.
The model assigns no subsystems; reactions are grouped by the KEGG pathway of their KEGG reaction, so a group may be only a fragment of its pathway. Arrows are two-way because the pipeline did not curate directions.

- H(+) + beta-D-glucose 6-phosphate(2-) + ADP <=> ATP + D-glucopyranose in the intracellular. ATP:D-glucose 6-phosphotransferase (EC 2.7.1.1, 2.7.1.2), encoded by ACP_0788 or ACP_2282.
- 2 H(+) + flavin mononucleotide + NADPH <=> FMNH2 + NADP(+) in the intracellular. FMNH2:NADP+ oxidoreductase (EC 1.5.1.-, 1.5.1.29, 1.5.1.38, 1.5.1.39), no gene assigned.

Subsystem: Butirosin and neomycin biosynthesis